Aromatic Compound degradation in Burkholderia gladioli
Subsystem of Burkholderia.gladioli_6_model (LanCong07/maize), a genome-scale metabolic model of Burkholderia gladioli. It holds 4 reactions and 2 genes.
The model file names no subsystems; reactions are grouped by the subsystem or pathway that their identifiers have in BiGG, VMH, KEGG or MetaCyc, so a group may be only a fragment of its pathway.

1. Benzoylsuccinyl-CoA thiolase
   CoA + 4 H+ + O-Succinylbenzoyl-CoA <-> Benzoyl-CoA + Succinyl-CoA  (cytosol)

2. Succinyl:benzoate CoA transferase
   Benzoate + 4 H+ + Succinyl-CoA <-> Benzoyl-CoA + Succinate  (cytosol)

3. Benzaldehyde dehydrogenase, EC 1.2.1.28, 1.2.1.29
   Benzaldehyde + H2O + NAD+ <-> Benzoate + 2 H+ + NADH  (cytosol)
   Genes: bin2_fa_22

4. 4-hydroxybenzaldehyde dehydrogenase, EC 1.2.1.28, 1.2.1.64
   4-Hydroxybenzaldehyde + H2O + NAD+ <-> 4-Hydroxybenzoate + 2 H+ + NADH  (cytosol)
   Genes: bin2_fa_22 or bin2_fa_27